Teichoic and lipoteichoic acids biosynthesis|Methicillin resistance in Staphylococci|Teichuronic acid biosynthesis in an organism or community that the file does not name
Subsystem of MEint3163Balanced (celawson87/reverseEcology), a genome-scale metabolic model of an organism or community that the file does not name. It holds 10 reactions and 1 gene.

reaction | equation | compartment | EC | gene rule | PMID
myristoyl-lipoteichoic acid synthesis (n=24), linked, N-acetylglucosamine substituted | Myristoyllipoteichoic acid (n=24), linked, unsubstituted + 24 UDP-N-acetylglucosamine ⇌ 24 UDP + Myristoyllipoteichoic acid (n=24), linked, N-acetyl-D-glucosamine | cytoplasm | 2.7.8.- | kb|g.236116.CDS.1637 | -
anteisoheptadecanoyl-lipoteichoic acid synthesis (n=24), linked, N-acetylglucosamine substituted | 24 UDP-N-acetylglucosamine + Anteisoheptadecanoyllipoteichoic acid (n=24), linked, unsubstituted ⇌ 24 UDP + Anteisoheptadecanoyllipoteichoic acid (n=24), linked, N-acetyl-D-glucosamine | cytoplasm | 2.7.8.- | kb|g.236116.CDS.1637 | -
isohexadecanoyl-lipoteichoic acid synthesis (n=24), linked, N-acetylglucosamine substituted | 24 UDP-N-acetylglucosamine + Isohexadecanoyllipoteichoic acid (n=24), linked, unsubstituted ⇌ 24 UDP + Isohexadecanoyllipoteichoic acid (n=24), linked, N-acetyl-D-glucosamine | cytoplasm | 2.7.8.- | kb|g.236116.CDS.1637 | -
stearoyl-lipoteichoic acid synthesis (n=24), linked, N-acetylglucosamine substituted | 24 UDP-N-acetylglucosamine + Stearoyllipoteichoic acid (n=24), linked, unsubstituted ⇌ 24 UDP + Stearoyllipoteichoic acid (n=24), linked, N-acetyl-D-glucosamine | cytoplasm | 2.7.8.- | kb|g.236116.CDS.1637 | -
palmitoyl-lipoteichoic acid synthesis (n=24), linked, N-acetylglucosamine substituted | 24 UDP-N-acetylglucosamine + Palmitoyllipoteichoic acid (n=24), linked, unsubstituted ⇌ 24 UDP + Palmitoyllipoteichoic acid (n=24), linked, N-acetyl-D-glucosamine | cytoplasm | 2.7.8.- | kb|g.236116.CDS.1637 | -
isotetradecanoyl-lipoteichoic acid synthesis (n=24), linked, N-acetylglucosamine substituted | 24 UDP-N-acetylglucosamine + Isotetradecanoyllipoteichoic acid (n=24), linked, unsubstituted ⇌ 24 UDP + Isotetradecanoyllipoteichoic acid (n=24), linked, N-acetyl-D-glucosamine | cytoplasm | 2.7.8.- | kb|g.236116.CDS.1637 | -
isoheptadecanoyl-lipoteichoic acid synthesis (n=24), linked, N-acetylglucosamine substituted | 24 UDP-N-acetylglucosamine + Isoheptadecanoyllipoteichoic acid (n=24), linked, unsubstituted ⇌ 24 UDP + Isoheptadecanoyllipoteichoic acid (n=24), linked, N-acetyl-D-glucosamine | cytoplasm | 2.7.8.- | kb|g.236116.CDS.1637 | -
anteisopentadecanoyl-lipoteichoic acid synthesis (n=24), linked, N-acetylglucosamine substituted | 24 UDP-N-acetylglucosamine + Anteisopentadecanoyllipoteichoic acid (n=24), linked, unsubstituted ⇌ 24 UDP + Anteisopentadecanoyllipoteichoic acid (n=24), linked, N-acetyl-D-glucosamine | cytoplasm | 2.7.8.- | kb|g.236116.CDS.1637 | -
UDP-N-acetylglucosamine:undecaprenylphosphate N-acetylglucosamine -1-phosphate transferase | UDP-N-acetylglucosamine + Undecaprenylphosphate ⇌ UMP + Undecaprenyl diphospho N-acetyl-glucosamine | cytoplasm | 2.7.8.33 | kb|g.236116.CDS.1637 | -
isopentadecanoyl-lipoteichoic acid synthesis (n=24), linked, N-acetylglucosamine substituted | 24 UDP-N-acetylglucosamine + Isopentadecanoyllipoteichoic acid (n=24), linked, unsubstituted ⇌ 24 UDP + Isopentadecanoyllipoteichoic acid (n=24), linked, N-acetyl-D-glucosamine | cytoplasm | 2.7.8.- | kb|g.236116.CDS.1637 | -